One subsystem of target_model_Cluster30_nrps (kaist-sbml/gem), a genome-scale metabolic model of an organism or community that the file does not name: 4 reactions and 1 gene.

1. 1,3,4,6-tetrachloro-1,4-cyclohexadiene chlorohydrolase
   1,3,4,6-Tetrachloro-1,4-cyclohexadiene + H2O <-> H+ + 2,4,5-Trichloro-2,5-cyclohexadiene-1-ol + Chloride  (cytoplasm)
   Genes: SAP1_RS24755

2. rxn03671
   H2O + 2,4,5-Trichloro-2,5-cyclohexadiene-1-ol <-> 2,5-Dichloro-2,5-cyclohexadiene-1,4-diol + Chloride + H+  (cytoplasm)
   Genes: SAP1_RS24755

3. beta-hexachlorocyclohexane halidohydrolase
   beta-1,2,3,4,5,6-Hexachlorocyclohexane + H2O <-> beta-2,3,4,5,6-Pentachlorocyclohexanol + Chloride + H+  (cytoplasm)
   Genes: SAP1_RS24755

4. beta-2,3,4,5,6-Pentachlorocyclohexanol halidohydrolase
   beta-2,3,4,5,6-Pentachlorocyclohexanol + H2O <-> Chloride + beta-2,3,5,6-Tetrachloro-1,4-cyclohexanediol + H+  (cytoplasm)
   Genes: SAP1_RS24755

Subsystem: Chlorocyclohexane and chlorobenzene degradation